Biotin metabolism in Dokdonia donghaensis DSW-1
Subsystem of KBase model GCF_001653755.1, a genome-scale metabolic model of Dokdonia donghaensis DSW-1. It holds 3 reactions and 3 genes.
The model file names no subsystems; reactions are grouped by the subsystem or pathway that their identifiers have in BiGG, VMH, KEGG or MetaCyc, so a group may be only a fragment of its pathway.

- L-Alanine + H+ + Pimeloyl-CoA -> CoA + CO2 + 8-Amino-7-oxononanoate in the cytosol. 6-Carboxyhexanoyl-CoA:L-alanine C-carboxyhexanoyltransferase (decarboxylating) (EC 2.3.1.47), encoded by I597_RS01970.
- S-Adenosyl-L-methionine + 8-Amino-7-oxononanoate <-> 7-8-Diaminononanoate + S-Adenosyl-4-methylthio-2-oxobutanoate in the cytosol. S-Adenosyl-L-methionine:8-amino-7-oxononanoate aminotransferase (EC 2.6.1.62), encoded by I597_RS01960.
- ATP + CO2 + 7-8-Diaminononanoate -> ADP + Phosphate + 3 H+ + Dethiobiotin in the cytosol. 7,8-Diaminononanoate:carbon-dioxide cyclo-ligase (EC 6.3.3.3), encoded by I597_RS01965.